Tyrosine, Tryptophan, and Phenylalanine Metabolism in an organism or community that the file does not name
Subsystem of P3_A8 (Mvgnu/glyclact), a genome-scale metabolic model of an organism or community that the file does not name. It holds 21 reactions and 24 genes.
The model file names no subsystems; reactions are grouped by the subsystem or pathway that their identifiers have in BiGG, VMH, KEGG or MetaCyc, so a group may be only a fragment of its pathway.

reaction | equation | compartment | EC | gene rule | PMID
ALDD20y: Aldehyde dehydrogenase  indole 3 acetaldehyde  NADP | H2O + Indole 3 acetaldehyde + NADP+ → 2 H+ + Indole 3 acetate + NADPH | cytosol | 1.2.1.5 | LAMEPOGC_04677 | -
DDPA: 3-deoxy-D-arabino-heptulosonate 7-phosphate synthetase | D-Erythrose 4-phosphate + H2O + Phosphoenolpyruvate → 2-Dehydro-3-deoxy-D-arabino-heptonate 7-phosphate + Phosphate | cytosol | 2.5.1.54 | LAMEPOGC_00306 | -
DHQS: 3-dehydroquinate synthase | 2-Dehydro-3-deoxy-D-arabino-heptonate 7-phosphate → 3-Dehydroquinate + Phosphate | cytosol | 4.2.3.4 | LAMEPOGC_00743 or LAMEPOGC_02531 | -
DHQTi: 3-dehydroquinate dehydratase, irreversible | 3-Dehydroquinate → 3-Dehydroshikimate + H2O | cytosol | 4.2.1.10 | LAMEPOGC_04480 or LAMEPOGC_05784 | -
SHK3Dr: Shikimate dehydrogenase | 3-Dehydroshikimate + H+ + NADPH ⇌ NADP+ + Shikimate | cytosol | 1.1.1.25, 1.1.1.282 | LAMEPOGC_02319 | -
SHKK: Shikimate kinase | ATP + Shikimate → ADP + H+ + Shikimate 5-phosphate | cytosol | 2.7.1.71 | LAMEPOGC_02531 | -
PSCVT: 3-phosphoshikimate 1-carboxyvinyltransferase | Phosphoenolpyruvate + Shikimate 5-phosphate ⇌ 5-O-(1-Carboxyvinyl)-3-phosphoshikimate + Phosphate | cytosol | 2.5.1.19 | LAMEPOGC_02533 | -
CHORS: Chorismate synthase | 5-O-(1-Carboxyvinyl)-3-phosphoshikimate → Chorismate + Phosphate | cytosol | 4.2.3.5 | LAMEPOGC_00742 | -
ANS: Anthranilate synthase | Chorismate + L-Glutamine → Anthranilate + L-Glutamate + H+ + Pyruvate | cytosol | 4.1.3.27 | LAMEPOGC_00745 or LAMEPOGC_05768 or (LAMEPOGC_00745 and LAMEPOGC_05768) | -
ANPRT: Anthranilate phosphoribosyltransferase | Anthranilate + 5-Phospho-alpha-D-ribose 1-diphosphate → Diphosphate + N-(5-Phospho-D-ribosyl)anthranilate | cytosol | 2.4.2.18 | LAMEPOGC_00746 or LAMEPOGC_03096 | -
PRAIi: Phosphoribosylanthranilate isomerase (irreversible) | N-(5-Phospho-D-ribosyl)anthranilate → 1-(2-Carboxyphenylamino)-1-deoxy-D-ribulose 5-phosphate | cytosol | 5.3.1.24 | LAMEPOGC_00748 | -
IGPS: Indole-3-glycerol-phosphate synthase | 1-(2-Carboxyphenylamino)-1-deoxy-D-ribulose 5-phosphate + H+ → C'-(3-Indolyl)-glycerol 3-phosphate + CO2 + H2O | cytosol | 4.1.1.48 | LAMEPOGC_00747 | -
TRPS1: Tryptophan synthase (indoleglycerol phosphate) | C'-(3-Indolyl)-glycerol 3-phosphate + L-Serine → Glyceraldehyde 3-phosphate + H2O + L-Tryptophan | cytosol | 4.2.1.20 | LAMEPOGC_00749 or (LAMEPOGC_00749 and LAMEPOGC_00750) | -
TRPS3: Tryptophan synthase (indoleglycerol phosphate) | C'-(3-Indolyl)-glycerol 3-phosphate → Glyceraldehyde 3-phosphate + Indole | cytosol | 4.1.2.8, 4.2.1.20 | LAMEPOGC_00749 or LAMEPOGC_00750 | -
TRPS2: Tryptophan synthase (indole) | Indole + L-Serine → H2O + L-Tryptophan | cytosol | 4.2.1.122, 4.2.1.20 | LAMEPOGC_00749 | -
PHETA1: Phenylalanine transaminase | 2-Oxoglutarate + L-Phenylalanine ⇌ L-Glutamate + Phenylpyruvate | cytosol | 2.6.1.1, 2.6.1.5, 2.6.1.57, 2.6.1.9 | LAMEPOGC_00270 or LAMEPOGC_00751 or LAMEPOGC_05450 | -
TYRTA: Tyrosine transaminase | 2-Oxoglutarate + L-Tyrosine ⇌ 3-(4-Hydroxyphenyl)pyruvate + L-Glutamate | cytosol | 2.6.1.1, 2.6.1.5, 2.6.1.57, 2.6.1.9 | LAMEPOGC_00270 or LAMEPOGC_00751 or LAMEPOGC_05450 | -
CHORM: Chorismate mutase | Chorismate → Prephenate | cytosol | 5.4.99.5 | LAMEPOGC_00306 or LAMEPOGC_00744 or LAMEPOGC_02950 | -
PPND: Prephenate dehydrogenase | NAD+ + Prephenate → 3-(4-Hydroxyphenyl)pyruvate + CO2 + NADH | cytosol | 1.3.1.12 | LAMEPOGC_00752 | -
PPND2: Prephenate dehydrogenase  NADP | NADP+ + Prephenate → 3-(4-Hydroxyphenyl)pyruvate + CO2 + NADPH | cytosol | 1.3.1.13 | LAMEPOGC_00752 | -
PPNDH: Prephenate dehydratase | H+ + Prephenate → CO2 + H2O + Phenylpyruvate | cytosol | 4.2.1.51, 4.2.1.91 | LAMEPOGC_02954 | -

Genes: LAMEPOGC_04677, LAMEPOGC_00746, LAMEPOGC_03096, LAMEPOGC_00745, LAMEPOGC_05768, LAMEPOGC_00306, LAMEPOGC_00744, LAMEPOGC_02950, LAMEPOGC_00742, LAMEPOGC_00743, LAMEPOGC_02531, LAMEPOGC_04480, LAMEPOGC_05784, LAMEPOGC_00747, LAMEPOGC_00270, LAMEPOGC_00751, LAMEPOGC_05450, LAMEPOGC_00752, LAMEPOGC_02954, LAMEPOGC_00748, LAMEPOGC_02533, LAMEPOGC_02319, LAMEPOGC_00749, LAMEPOGC_00750